Cardiolipin Biosynthesis CL(i-14:0/16:0/16:0/i-17:0) (SMP0315594)

Organism: Mus musculus
Category: Metabolite Pathway / Metabolic

Description:
Cardiolipin (CL) is an important component of the inner mitochondrial membrane where it constitutes about 20% of the total lipid composition. It is essential for the optimal function of numerous enzymes that are involved in mitochondrial energy metabolism (Wikipedia). Cardiolipin biosynthesis occurs mainly in the mitochondria, but there also exists an alternative synthesis route for CDP-diacylglycerol that takes place in the endoplasmic reticulum. This second route may supplement this pathway. All membrane-localized enzymes are coloured dark green in the image. First, dihydroxyacetone phosphate (or glycerone phosphate) from glycolysis is used by the cytosolic enzyme glycerol-3-phosphate dehydrogenase [NAD(+)] to synthesize sn-glycerol 3-phosphate. Second, the mitochondrial outer membrane enzyme glycerol-3-phosphate acyltransferase esterifies an acyl-group to the sn-1 position of sn-glycerol 3-phosphate to form 1-acyl-sn-glycerol 3-phosphate (lysophosphatidic acid or LPA). Third, the enzyme 1-acyl-sn-glycerol-3-phosphate acyltransferase converts LPA into phosphatidic acid (PA or 1,2-diacyl-sn-glycerol 3-phosphate) by esterifying an acyl-group to the sn-2 position of the glycerol backbone. PA is then transferred to the inner mitochondrial membrane to continue cardiolipin synthesis. Fourth, magnesium-dependent phosphatidate cytidylyltransferase catalyzes the conversion of PA into CDP-diacylglycerol. Fifth, CDP-diacylglycerol--glycerol-3-phosphate 3-phosphatidyltransferase synthesizes phosphatidylglycerophosphate (PGP). Sixth, phosphatidylglycerophosphatase and protein-tyrosine phosphatase dephosphorylates PGP to form phosphatidylglycerol (PG). Last, cardiolipin synthase catalyzes the synthesis of cardiolipin by transferring a phosphatidyl group from a second CDP-diacylglycerol to PG. It requires a divalent metal cation cofactor.

References:
PMID 3027100, PMID 3755721, PMID 3015943, PMID 1721057, PMID 16682971, PMID 16141072